Cardiolipin Biosynthesis CL(18:2(9Z,12Z)/20:3(11Z,14Z,17Z)/22:5(4Z,7Z,10Z,13Z,16Z)/18:1(9Z)) (PW249944)

Organism: Homo sapiens
Category: Metabolic

Description
Cardiolipin (CL) is an important component of the inner mitochondrial membrane where it constitutes about 20% of the total lipid composition. It is essential for the optimal function of numerous enzymes that are involved in mitochondrial energy metabolism (Wikipedia). Cardiolipin biosynthesis occurs mainly in the mitochondria, but there also exists an alternative synthesis route for CDP-diacylglycerol that takes place in the endoplasmic reticulum. This second route may supplement this pathway. All membrane-localized enzymes are coloured dark green in the image. First, dihydroxyacetone phosphate (or glycerone phosphate) from glycolysis is used by the cytosolic enzyme glycerol-3-phosphate dehydrogenase [NAD(+)] to synthesize sn-glycerol 3-phosphate. Second, the mitochondrial outer membrane enzyme glycerol-3-phosphate acyltransferase esterifies an acyl-group to the sn-1 position of sn-glycerol 3-phosphate to form 1-acyl-sn-glycerol 3-phosphate (lysophosphatidic acid or LPA). Third, the enzyme 1-acyl-sn-glycerol-3-phosphate acyltransferase converts LPA into phosphatidic acid (PA or 1,2-diacyl-sn-glycerol 3-phosphate) by esterifying an acyl-group to the sn-2 position of the glycerol backbone. PA is then transferred to the inner mitochondrial membrane to continue cardiolipin synthesis. Fourth, magnesium-dependent phosphatidate cytidylyltransferase catalyzes the conversion of PA into CDP-diacylglycerol. Fifth, CDP-diacylglycerol--glycerol-3-phosphate 3-phosphatidyltransferase synthesizes phosphatidylglycerophosphate (PGP). Sixth, phosphatidylglycerophosphatase and protein-tyrosine phosphatase dephosphorylates PGP to form phosphatidylglycerol (PG). Last, cardiolipin synthase catalyzes the synthesis of cardiolipin by transferring a phosphatidyl group from a second CDP-diacylglycerol to PG. It requires a divalent metal cation cofactor.

Reactions among these elements
1. Dihydroxyacetone phosphate + NADH => Glycerol 3-phosphate + NAD; catalysed by Glycerol-3-phosphate dehydrogenase [NAD(+)], cytoplasmic (GPD1)
2. Linoleoyl-CoA + Glycerol 3-phosphate => Coenzyme A + LysoPA(18:2(9Z,12Z)/0:0); catalysed by Glycerol-3-phosphate acyltransferase (GPAM), glycerol-3-phosphate acyltransferase

Proteins
Glycerol-3-phosphate dehydrogenase [NAD(+)], cytoplasmic (GPD1, P21695); 1-Acyl-sn-glycerol-3-phosphate acyltransferase epsilon (AGPAT5, Q9NUQ2); Phosphatidate cytidylyltransferase 2 (CDS2, O95674); CDP-diacylglycerol--glycerol-3-phosphate 3-phosphatidyltransferase, mitochondrial (PGS1, Q32NB8); Phosphatidylglycerophosphatase and protein-tyrosine phosphatase 1 (PTPMT1, Q8WUK0); Cardiolipin synthase (CRLS1, Q9UJA2); Glycerol-3-phosphate acyltransferase

Genes in the diagram
GPAM

Metabolites
CDP-DG(22:5(4Z,7Z,10Z,13Z,16Z)/18:1(9Z)); Coenzyme A; Cytidine monophosphate; Cytidine triphosphate; Dihydroxyacetone phosphate; Eicosatrienoyl-CoA; Glycerol 3-phosphate; Hydrogen Ion; Linoleoyl-CoA; LysoPA(18:2(9Z,12Z)/0:0); NAD; NADH; PG(16:0/16:0); Phosphate; Pyrophosphate; Water

References
PMID 16678169, PMID 21173190, PMID 22409430, PMID 18238778, PMID 16460752